H. lacustris v0.0.1 (asaldivar93/haematococcus_lacustris): G_Fructose and mannose metabolism
Organism: an organism or community that the file does not name
16 reactions and 11 genes.

1. ATP:D-mannose 6-phosphotransferase
   ATP + D-Mannose → ADP + H+ + D-Mannose 6-phosphate  (cytoplasm)
   Genes: KAJ9526998.1

2. D-mannose-6-phosphate aldose-ketose-isomerase, EC 5.3.1.8
   D-Mannose 6-phosphate ⇌ beta-D-Fructose 6-phosphate  (cytoplasm)
   MetaNetX MNXR101382

3. ATP:D-fructose-6-phosphate 2-phosphotransferase, EC 2.7.1.105
   ATP + beta-D-Fructose 6-phosphate → ADP + D-Fructose 2,6-bisphosphate + H+  (cytoplasm)
   Genes: KAJ9533611.1
   Rhea 15653; MetaNetX MNXR102508

4. D-Fructose-2,6-bisphosphate 2-phosphohydrolase, EC 3.1.3.46
   D-Fructose 2,6-bisphosphate + H2O → beta-D-Fructose 6-phosphate + Phosphate  (cytoplasm)
   Genes: KAJ9533611.1
   Rhea 17289; MetaNetX MNXR99466

5. D-Mannose 6-phosphate 1,6-phosphomutase
   D-Mannose 6-phosphate ⇌ D-mannose 1-phosphate  (cytoplasm)
   Genes: KAJ9524651.1

6. GTP:alpha-D-mannose-1-phosphate guanylyltransferase
   GTP + H+ + D-mannose 1-phosphate → GDP-D-mannose + Diphosphate  (cytoplasm)
   Genes: KAJ9508798.1

7. ATP:D-mannose 6-phosphotransferase, chloroplast, EC 2.7.1.1, 2.7.1.7
   ATP + D-Mannose → ADP + H+ + D-Mannose 6-phosphate  (chloroplast)
   Genes: KAJ9526745.1
   Rhea 11028; MetaNetX MNXR95795

8. beta-D-Fructose 1,6-bisphosphate 1-phosphohydrolase, EC 3.1.3.11
   beta-D-Fructose 1,6-bisphosphate + H2O → beta-D-Fructose 6-phosphate + Phosphate  (cytoplasm)
   Genes: KAJ9521489.1
   MetaNetX MNXR96239

9. beta-D-Fructose 1,6-bisphosphate 1-phosphohydrolase, chloroplast, EC 3.1.3.11
   beta-D-Fructose 1,6-bisphosphate + H2O → beta-D-Fructose 6-phosphate + Phosphate  (chloroplast)
   Genes: KAJ9508752.1
   MetaNetX MNXR96239

10. D-Fructose 2-phosphate phosphatase
   beta-D-fructose 2-phosphate + H2O → beta-D-fructose + Phosphate  (chloroplast)
   MetaNetX MNXR99062

11. ATP:D-fructose 1-phosphotransferase, EC 2.7.1.3
   ATP + beta-D-fructose → ADP + D-fructose 1-phosphate + H+  (chloroplast)
   Genes: KAJ9528441.1
   MetaNetX MNXR95500

12. D-Fructose 1-phosphate D-glyceraldehyde-3-phosphate-lyase, EC 4.1.2.13
   D-fructose 1-phosphate ⇌ Dihydroxyacetone phosphate + D-Glyceraldehyde  (chloroplast)
   Genes: KAJ9510338.1
   Rhea 30851; MetaNetX MNXR99460

13. alpha-D-Glucose aldose-ketose-isomerase, EC 5.3.1.7
   alpha-D-glucose ⇌ beta-D-fructose  (chloroplast)
   MetaNetX MNXR95526

14. D-mannose aldose-ketose-isomerase
   D-Mannose ⇌ beta-D-fructose  (chloroplast)
   MetaNetX MNXR101335

15. D-Glucitol:NADP+ 1-oxidoreductase, EC 1.1.1.2, 1.1.1.21
   NADP+ + D-Sorbitol ⇌ alpha-D-glucose + H+ + NADPH  (chloroplast)
   Genes: KAJ9533067.1
   MetaNetX MNXR104287

16. D-glucitol:NAD+ 2-oxidoreductase
   NAD+ + D-Sorbitol → beta-D-fructose + H+ + NADH  (chloroplast)
   Genes: KAJ9506509.1

Genes: KAJ9528441.1, KAJ9526998.1, KAJ9526745.1, KAJ9521489.1, KAJ9508752.1, KAJ9533611.1, KAJ9510338.1, KAJ9508798.1, KAJ9524651.1, KAJ9533067.1, KAJ9506509.1